One subsystem of AGORA2 Enterococcus faecium E1071, a genome-scale metabolic model of Enterococcus faecium E1071, version 2.01: 36 reactions and 37 genes.

1. alcophosphamide:NAD+ oxidoreductase
   Aldophosphamide + proton + Nicotinamide adenine dinucleotide - reduced ⇌ Alcophosphamide + Nicotinamide adenine dinucleotide  (cytosol)
   Genes: EFME1071_RS06315 or E6A31_RS02965 or WP_002295967.1 or E6A31_RS07065 or E6A31_RS07060 or EFME1071_RS04995 or WP_002287572.1 or E6A31_RS00955

2. 2-carboxybenzaldehyde dehydrogenase
   Water + Nicotinamide adenine dinucleotide + o-Formylbenzoic acid ⇌ 2 proton + Nicotinamide adenine dinucleotide - reduced + Phthalate  (cytosol)
   Genes: EFME1071_RS07260 or E6A31_RS02070

3. 2-chloro-2,5-dihydro-5-oxofuran-2-acetate lyase
   proton + 2,3,5-Trichloro-cis,cis-muconate ⇌ Hydrochloric Acid + 2,5-Dichloro-carboxymethylenebut-2-en-4-olide  (cytosol)
   Genes: WP_002295634.1 or WP_025477629.1

4. 3-Chloro-cis,cis-muconate cycloisomerisation
   3-Chloro-cis,cis-muconate + proton ⇌ Hydrochloric Acid + 4-Carboxymethylenebut-2-en-4-olide  (cytosol)
   Genes: WP_002295634.1 or WP_025477629.1

5. 2,5-Dichloro-cis,cis-muconate synthase
   Hydrochloric Acid + trans-2-Chlorodienelactone ⇌ 2,5-Dichloro-cis,cis-muconate + proton  (cytosol)
   Genes: WP_002295634.1 or WP_025477629.1

6. Dichloromethane chloride-lyase (chloride-hydrolysing)
   Dichloromethane + Water ⇌ 2 Hydrochloric Acid + formaldehyde  (cytosol)
   Genes: EFME1071_RS08885 or E6A31_RS11670

7. formaldehyde:NAD+ oxidoreductase (mycothiol-formylating)
   formaldehyde + Mycothiol + Nicotinamide adenine dinucleotide ⇌ proton + Nicotinamide adenine dinucleotide - reduced + S-Formylmycothiol  (cytosol)
   Genes: EFME1071_RS07260 or E6A31_RS02070

8. cis-3-Chloro-2-propene-1-ol:NAD+ oxidoreductase
   cis-3-Chloro-2-propene-1-ol + Nicotinamide adenine dinucleotide ⇌ cis-3-Chloroallyl aldehyde + proton + Nicotinamide adenine dinucleotide - reduced  (cytosol)
   Genes: E6A31_RS02965 or EFME1071_RS06315 or EFME1071_RS04995 or E6A31_RS07060 or E6A31_RS07065 or E6A31_RS00955 or WP_002287572.1 or WP_002295967.1

9. Cyromazine hydrolase
   Cyclopropylmelamine + Water + proton ⇌ N-Cyclopropylammeline + Ammonium  (cytosol)
   Genes: EFME1071_RS13815

10. N-Cyclopropylammeline Hydrolase
   N-Cyclopropylammeline + Water + proton ⇌ N-Cyclopropylammelide + Ammonium  (cytosol)
   Genes: EFME1071_RS13815

11. N-Cyclopropylammelide Hydrolase
   N-Cyclopropylammelide + Water + proton ⇌ Cyanuric acid + Cyclopropylamine  (cytosol)
   Genes: EFME1071_RS13815

12. 2,3-Dihydroxybenzoate carboxy-lyase
   2,3-Dihydroxybenzoate ⇌ Catechol + Carbon dioxide  (cytosol)
   Genes: budA

13. 5,6-dihydro-5-fluorouracil amidohydrolase
   5,6-Dihydro-5-fluorouracil + Water ⇌ alpha-Fluoro-beta-ureidopropionic acid + proton  (cytosol)
   Genes: EFME1071_RS13405

14. 5-deoxy-5-fluorocytidine aminohydrolase
   5-Deoxy-5-fluorocytidine + Water + proton ⇌ 5-Deoxy-5-fluorouridine + Ammonium  (cytosol)
   Genes: EFME1071_RS08750

15. N-Formimino-L-aspartate hydroxylase
   N-Formimino-L-aspartate ⇌ Water + Imidazolone acetate  (cytosol)
   Genes: EFME1071_RS15330

16. 5-fluoromuconolactone lyase (decyclizing)
   2-Fluoro-cis,cis-muconate + proton ⇌ 5-Fluoromuconolactone  (cytosol)
   Genes: WP_002295634.1 or WP_025477629.1

17. 5-fluorouridine monophosphate:diphosphate phospho-alpha-D-ribosyl-transferase
   5-Fluorouracil + proton + 5-Phospho-alpha-D-ribose 1-diphosphate ⇌ 5-Fluorouridine monophosphate + Diphosphate  (cytosol)
   Genes: EFME1071_RS13645 or WP_002288013.1

18. 2-hydroxybiphenyl-2-sulfinate sulfohydrolase
   Water + 2-(2-Hydroxyphenyl)benzenesulfinate ⇌ 2-Hydroxybiphenyl + proton + Sulfite  (cytosol)
   Genes: WP_002295893.1

19. 2-Hydroxy-cyclohexan-1-one amidohydrolase
   epsilon-Caprolactam + Water ⇌ 6-Aminohexanoate  (cytosol)
   Genes: EFME1071_RS15330

20. Trichloroethanol:NAD+ Oxidoreductase, EC 1.1.1.1
   Chloral Hydrate + proton + Nicotinamide adenine dinucleotide - reduced → Trichloroethanol + Water + Nicotinamide adenine dinucleotide  (cytosol)
   Genes: E6A31_RS00955 or WP_002287572.1 or EFME1071_RS04995 or E6A31_RS07065 or E6A31_RS07060 or WP_002295967.1 or E6A31_RS02965 or EFME1071_RS06315

21. 4-Hydroxymethylsalicylaldehyde: NAD+ Oxidoreductase
   2-Hydroxy-4-hydroxymethyl-benzaldehyde + Water + Nicotinamide adenine dinucleotide ⇌ 4-Hydroxymethylsalicylate + 2 proton + Nicotinamide adenine dinucleotide - reduced  (cytosol)
   Genes: E6A31_RS02070 or EFME1071_RS07260

22. 1-Hydroxy-2-naphthaldehyde: NAD+ Oxidoreductase
   1-Hydroxy-2-naphthaldehyde + Water + Nicotinamide adenine dinucleotide ⇌ 1-Hydroxy-2-naphthoate + 2 proton + Nicotinamide adenine dinucleotide - reduced  (cytosol)
   Genes: EFME1071_RS07260 or E6A31_RS02070

23. 4-hydroxy-5-phenyltetrahydro-1,3-oxazin-2-one:NAD+ oxidoreductase
   4-Hydroxy-5-phenyltetrahydro-1,3-oxazin-2-one + Nicotinamide adenine dinucleotide ⇌ 5-Phenyl-1,3-oxazinane-2,4-dione + proton + Nicotinamide adenine dinucleotide - reduced  (cytosol)
   Genes: EFME1071_RS06315 or E6A31_RS02965 or WP_002295967.1 or E6A31_RS07060 or E6A31_RS07065 or EFME1071_RS04995 or WP_002287572.1 or E6A31_RS00955

24. ATP:5-methyldeoxycytidine-5-phosphate phosphotransferase
   ATP + Deoxy-5-methylcytidylate ⇌ 5-Methyldeoxycytidine diphosphate + ADP  (cytosol)
   Genes: pyrH

25. 3-Methylsalicylaldehyde: NAD+ Oxidoreductase
   Water + 2-Hydroxy-3-methylbenzaldehyde + Nicotinamide adenine dinucleotide ⇌ 3-Methylsalicylate + 2 proton + Nicotinamide adenine dinucleotide - reduced  (cytosol)
   Genes: EFME1071_RS07260 or E6A31_RS02070

26. 1-Naphthaldehyde: NAD+ Oxidoreductase
   1-Naphthaldehyde + Water + Nicotinamide adenine dinucleotide ⇌ alpha-Naphthoic acid + 2 proton + Nicotinamide adenine dinucleotide - reduced  (cytosol)
   Genes: E6A31_RS02070 or EFME1071_RS07260

27. 2-Naphthaldehyde: NAD+ Oxidoreductase
   2-Naphthaldehyde + Water + Nicotinamide adenine dinucleotide ⇌ beta-Naphthoic acid + 2 proton + Nicotinamide adenine dinucleotide - reduced  (cytosol)
   Genes: EFME1071_RS07260 or E6A31_RS02070

28. Penicillin hydrolase
   Water + Penicillin ⇌ proton + Penicilloic acid  (cytosol)
   Genes: EFME1071_RS13405

29. Penicillin G Hydrolase
   Water + Penicillin G → Benzylpenicilloic acid + proton  (cytosol)
   Genes: EFME1071_RS13405

30. Paraoxon Hydrolase
   Water + Paraoxon ⇌ 4-nitrophenolate + Diethylphosphoric acid + proton  (cytosol)
   Genes: EFME1071_RS04610 or phnX

31. Parathion Hydrolase
   Water + Parathion ⇌ 4-nitrophenolate + Diethylthiophosphoric acid + proton  (cytosol)
   Genes: EFME1071_RS04610 or phnX

32. 2-phenyl-1,3-propanediol monocarbamate:NAD+ oxidoreductase
   2-Phenyl-1,3-propanediol monocarbamate + Nicotinamide adenine dinucleotide ⇌ 3-Carbamoyl-2-phenylpropionaldehyde + proton + Nicotinamide adenine dinucleotide - reduced  (cytosol)
   Genes: E6A31_RS02965 or EFME1071_RS06315 or EFME1071_RS04995 or E6A31_RS07065 or E6A31_RS07060 or E6A31_RS00955 or WP_002287572.1 or WP_002295967.1

33. ATP:streptomycin 6-phosphotransferase
   ATP + Streptomycin ⇌ ADP + Streptomycin 6-phosphate  (cytosol)
   Genes: EFME1071_RS04435 or E6A31_RS01965 or WP_002322895.1 or EFME1071_RS16255 or EFME1071_RS06205

34. trans-3-Chloro-2-propene-1-ol:NAD+ oxidoreductase
   Nicotinamide adenine dinucleotide + trans-3-Chloro-2-propene-1-ol ⇌ proton + Nicotinamide adenine dinucleotide - reduced + trans-3-Chloroallyl aldehyde  (cytosol)
   Genes: EFME1071_RS06315 or E6A31_RS02965 or WP_002295967.1 or E6A31_RS00955 or WP_002287572.1 or EFME1071_RS04995 or E6A31_RS07060 or E6A31_RS07065

35. 6-thioinosine 5-monophosphate:NAD+ oxidoreductase
   6-Thioinosine 5-monophosphate + Water + Nicotinamide adenine dinucleotide ⇌ 6-Thioxanthine 5-monophosphate + proton + Nicotinamide adenine dinucleotide - reduced  (cytosol)
   Genes: guaB

36. ATP:viomycin O-phosphotransferase
   ATP + Viomycin ⇌ ADP + proton + O-Phosphoviomycin  (cytosol)
   Genes: WP_002293856.1 or WP_002295235.1 or WP_002300651.1 or EFME1071_RS10340 or WP_002294549.1 or E6A31_RS04595

Subsystem: Xenobiotics metabolism